KBase model GCF_000017045.1: Cysteine and methionine metabolism
Organism: Clostridium botulinum A str. Hall
17 reactions and 18 genes.
The model file names no subsystems; reactions are grouped by the subsystem or pathway that their identifiers have in BiGG, VMH, KEGG or MetaCyc, so a group may be only a fragment of its pathway.

1. acetyl-CoA:L-serine O-acetyltransferase, EC 2.3.1.30
   Acetyl-CoA + L-Serine -> CoA + O-Acetyl-L-serine  (cytosol)
   Genes: CLC_0262
   KEGG R00586

2. O3-acetyl-L-serine:hydrogen-sulfide 2-amino-2-carboxyethyltransferase, EC 2.5.1.47, 2.5.1.65
   H2S + O-Acetyl-L-serine -> Acetate + L-Cysteine  (cytosol)
   Genes: CLC_0261 and CLC_1222
   KEGG R00897

3. L-Cysteine hydrogen-sulfide-lyase (deaminating; pyruvate-forming), EC 4.1.99.1, 4.4.1.1, 4.4.1.28
   H2O + L-Cysteine -> NH3 + Pyruvate + H+ + H2S  (cytosol)
   Genes: CLC_0782 or (CLC_1437 and CLC_1908)
   KEGG R00782

4. O4-succinyl-L-homoserine:hydrogen sulfide S-(3-amino-3-carboxypropyl)transferase, EC 2.5.1.-, 2.5.1.48
   H2S + O-Succinyl-L-homoserine -> Succinate + Homocysteine  (cytosol)
   Genes: CLC_1820
   KEGG R01288

5. 5-Methyltetrahydrofolate:L-homocysteine S-methyltransferase, EC 2.1.1.13
   Homocysteine + 5-Methyltetrahydrofolate <-> L-Methionine + Tetrahydrofolate  (cytosol)
   Genes: CLC_1650 or CLC_1649
   KEGG R00946

6. ATP:L-methionine S-adenosyltransferase, EC 2.5.1.6
   H2O + ATP + L-Methionine -> Phosphate + PPi + S-Adenosyl-L-methionine + H+  (cytosol)
   Genes: CLC_0222
   KEGG R00177

7. S-Adenosyl-L-methionine:DNA (cytosine-5-)-methyltransferase, EC 2.1.1.37
   S-Adenosyl-L-methionine + DNA cytosine -> S-Adenosyl-homocysteine + H+ + DNA 5-methylcytosine  (cytosol)
   Genes: CLC_0783
   KEGG R04858

8. S-Adenosyl-L-homocysteine homocysteinylribohydrolase, EC 3.2.2.9
   H2O + S-Adenosyl-homocysteine <-> Adenine + S-Ribosylhomocysteine  (cytosol)
   Genes: CLC_1508
   KEGG R00194

9. Methylthioadenosine methylthioribohydrolase, EC 3.2.2.16, 3.2.2.9
   H2O + 5-Methylthioadenosine <-> Adenine + 5-Methylthio-D-ribose  (cytosol)
   Genes: CLC_1508
   KEGG R01401

10. ATP:S5-methyl-5-thio-D-ribose 1-phosphotransferase, EC 2.7.1.100
   ATP + 5-Methylthio-D-ribose <-> ADP + H+ + methylthioribose-1-phosphate  (cytosol)
   Genes: CLC_1305
   KEGG R04143

11. 5-Methylthio-5-deoxy-D-ribose-1-phosphate ketol-isomerase, EC 5.3.1.23
   methylthioribose-1-phosphate <-> methylthioribulose-1-phosphate  (cytosol)
   Genes: CLC_1306
   KEGG R04420

12. S-Adenosyl-L-homocysteine hydrolase, EC 3.3.1.1
   H2O + S-Adenosyl-homocysteine -> Homocysteine + Adenosine  (cytosol)
   KEGG R00192

13. S-adenosyl-L-methionine carboxy-lyase [(5-deoxy-5-adenosyl)(3-aminopropyl)methylsulfonium-forming], EC 4.1.1.50
   S-Adenosyl-L-methionine + H+ -> CO2 + S-Adenosylmethioninamine  (cytosol)
   Genes: CLC_3308
   KEGG R00178

14. L-methionine:oxidized-thioredoxin S-oxidoreductase, EC 1.8.4.13, 1.8.4.14
   H2O + L-Methionine + trdox <-> L-Methionine S-oxide + trdrd  (cytosol)
   Genes: CLC_1868 and CLC_1427
   KEGG R02025

15. O-acetyl-L-homoserine acetate-lyase (L-homocysteine forming)
   H2S2O3 + O-Acetyl-L-homoserine + trdrd -> Acetate + H+ + Sulfite + Homocysteine + trdox  (cytosol)
   Genes: CLC_1820
   KEGG R02026

16. O-acetyl-L-homoserine:hydrogen sulfide S-(3-amino-3-carboxypropyl)transferase, EC 2.5.1.49, 4.2.99.10
   H2S + O-Acetyl-L-homoserine -> Acetate + Homocysteine  (cytosol)
   Genes: CLC_1820
   KEGG R01287

17. Succinyl-CoA:L-homoserine O-succinyltransferase, EC 2.3.1.46
   Succinyl-CoA + L-Homoserine -> CoA + O-Succinyl-L-homoserine  (cytosol)
   Genes: CLC_1818
   KEGG R01777